Toluene degradation in Rickettsia akari (strain Hartford)
Subsystem of Path2Models BMID000000141978, a genome-scale metabolic model of Rickettsia akari (strain Hartford). It holds 1 reaction and 1 gene.
The model assigns no subsystems; reactions are grouped by the KEGG pathway of their KEGG reaction, so a group may be only a fragment of its pathway. Arrows are two-way because the pipeline did not curate directions.

reaction | equation | compartment | EC | gene rule | PMID
MNXR15357_i: Toluene,NADPH:oxogen oxidoreductase (3-hydroxylating) | H2O + 3-phenylphenol + NADP(+) <=> H(+) + dioxygen + NADPH + toluene | intracellular | 1.14.13.- | A1C_02310 | -